One subsystem of Path2Models BMID000000142208, a genome-scale metabolic model of Streptococcus suis SC070731: 2 reactions and 2 genes.
The model assigns no subsystems; reactions are grouped by the KEGG pathway of their KEGG reaction, so a group may be only a fragment of its pathway. Arrows are two-way because the pipeline did not curate directions.

1. Acetyl-CoA:acetyl-CoA C-acetyltransferase, EC 2.3.1.16, 2.3.1.9
   CoA + acetoacetyl-CoA(4-) <=> 2 acetyl-CoA(4-)  (intracellular)
   Genes: NJAUSS_1517

2. Indole-3-acetamide amidohydrolase, EC 3.5.1.4
   H2O + indole-3-acetamide <=> NH4(+) + indole-3-acetate  (intracellular)
   Genes: NJAUSS_0291

Genes: NJAUSS_1517, NJAUSS_0291

Subsystem: Tryptophan metabolism